Oxidative phosphorylation in Serratia liquefaciens
Subsystem of Serratia_liquefaciens_S45_bc45_testmultiplegenomes (TheMEMOLab/SalmonMicrobialGenomeAtlas_SMGA), a genome-scale metabolic model of Serratia liquefaciens. It holds 3 reactions and 4 genes.

1. Cytochrome c peroxidase, EC 1.11.1.5
   2 Ferrocytochrome C + Hydrogen peroxide + 2 proton => 2 Ferricytochrome c + 2 Water  (cytosol)
   Genes: Serratia_liquefaciens_S45_bc45__testmultiplegenomes.RAST.CDS.5136 or Serratia_liquefaciens_S45_bc45__testmultiplegenomes.RAST.CDS.5137

2. Inorganic Diphosphatase, EC 3.6.1.1
   Water + Diphosphate => proton + 2 hydrogenphosphate  (cytosol)
   Genes: Serratia_liquefaciens_S45_bc45__testmultiplegenomes.RAST.CDS.1524

3. Inorganic Triphosphatase, EC 3.6.1.25
   Water + triphosphate(5-) => proton + hydrogenphosphate + Diphosphate  (cytosol)
   Genes: Serratia_liquefaciens_S45_bc45__testmultiplegenomes.RAST.CDS.2635